AGORA2 Streptococcus pneumoniae GA04672: Plant polysaccharide degradation
Organism: Streptococcus pneumoniae GA04672
8 reactions and 1 gene.

1. a-galactosidase (melibiose), EC 3.2.1.22
   Water + Melibiose => D-Galactose + D-glucose  (cytosol)
   Genes: CN26_RS12170

2. a-galactosidase (stachyose), EC 3.2.1.22
   Water + Stachyose <=> D-Galactose + Raffinose  (cytosol)
   Genes: CN26_RS12170

3. Raffinose galactohydrolase, EC 3.2.1.22
   Water + Raffinose => D-Galactose + Sucrose  (cytosol)
   Genes: CN26_RS12170

4. sucrose hydrolyzing enzyme, EC 3.2.1.26
   Water + Sucrose => D-Fructose + D-glucose  (cytosol)

5. Inulin degradation by beta-2->1-fructanase
   29 Water + Chicory inulin => 29 D-Fructose + D-glucose  (cytosol)

6. Beta-2-1 fructan degradation, extracellular, EC 3.2.1.65
   2 Water + Kestose (2 fru, 1 glc inulin-type fructo-oligosaccharide) => 2 D-Fructose + D-glucose  (extracellular space)

7. Beta-2-1 fructan degradation, extracellular, EC 3.2.1.65
   4 Water + Kestopentaose (4 fru, 1 glc inulin-type fructo-oligosaccharide) => 4 D-Fructose + D-glucose  (extracellular space)

8. Beta-2-1 fructan degradation, extracellular, EC 3.2.1.65
   3 Water + Kestotetraose (3 fru, 1 glc inulin-type fructo-oligosaccharide) => 3 D-Fructose + D-glucose  (extracellular space)